Peptidoglycan biosynthesis in an organism or community that the file does not name
Subsystem of bin21.mdl (vicru93/Community-scale-metabolic-modelling-in-AD), a genome-scale metabolic model of an organism or community that the file does not name. It holds 6 reactions and 11 genes.
The model file names no subsystems; reactions are grouped by the subsystem or pathway that their identifiers have in BiGG, VMH, KEGG or MetaCyc, so a group may be only a fragment of its pathway.

reaction | equation | compartment | EC | gene rule | PMID
UDP-N-acetylmuramoyl-L-alanyl-D-glutamyl-L-lysine:alanyl-D-alanine | ATP + Ala-Ala + UDP-N-acetylmuramoyl-L-alanyl-gamma-D-glutamyl-L-lysine => ADP + Phosphate + H+ + UDPMurAc(oyl-L-Ala-D-gamma-Glu-L-Lys-D-Ala-D-Ala) | cytosol | 6.3.2.10 | bin21.fa_assembly.RAST.CDS.1573_mRNA and bin21.fa_assembly.RAST.CDS.1573 and bin21.fa_assembly.RAST.CDS.324 | -
UDPMurAc(oyl-L-Ala-D-gamma-Glu-L-Lys-D-Ala-D-Ala):undecaprenyl-phosphate phospho-N-acetylmuramoyl-pentapeptide-transferase | Undecaprenylphosphate + UDPMurAc(oyl-L-Ala-D-gamma-Glu-L-Lys-D-Ala-D-Ala) <=> UMP + MurAc(oyl-L-Ala-D-gamma-Glu-L-Lys-D-Ala-D-Ala)-diphospho- undecaprenol | cytosol | 2.7.8.13 | bin21.fa_assembly.RAST.CDS.681 and bin21.fa_assembly.RAST.CDS.681_mRNA and bin21.fa_assembly.RAST.CDS.682_mRNA and bin21.fa_assembly.RAST.CDS.682 | -
UDP-N-acetylmuramoyl-L-alanyl-gamma-D-glutamyl-meso-2,6-diaminopimeloyl-D-alanyl-D-alanine:undecaprenyl-phosphate phospho-N-acetylmuramoyl-pentapeptide-transferase | Undecaprenylphosphate + UDP-N-acetylmuramoyl-L-alanyl-D-glutamyl-6-carboxy-L-lysyl-D-alanyl- D-alanine <=> UMP + Undecaprenyl-diphospho-N-acetylmuramoyl-L-alanyl-D-glutamyl-meso-2-6-diaminopimeloyl-D-alanyl-D-alanine | cytosol | 2.7.8.13 | bin21.fa_assembly.RAST.CDS.681 and bin21.fa_assembly.RAST.CDS.681_mRNA and bin21.fa_assembly.RAST.CDS.682_mRNA and bin21.fa_assembly.RAST.CDS.682 | -
UDP-N-acetyl-D-glucosamine:undecaprenyl-diphospho-N-acetylmuramoyl-L-alanyl-gamma-D-glutamyl-meso-2,6-diaminopimeloyl-D-alanyl-D-alanine 4-beta-N-acetylglucosaminlytransferase | UDP-N-acetylglucosamine + Undecaprenyl-diphospho-N-acetylmuramoyl-L-alanyl-D-glutamyl-meso-2-6-diaminopimeloyl-D-alanyl-D-alanine <=> UDP + Undecaprenyl-diphospho-N-acetylmuramoyl--N-acetylglucosamine-L-ala-D-glu-meso-2-6-diaminopimeloyl-D-ala-D-ala | cytosol | 2.4.1.227 | bin21.fa_assembly.RAST.CDS.685_mRNA and bin21.fa_assembly.RAST.CDS.685 | -
UDP-N-acetyl-D-glucosamine:N-acetyl-alpha-D-muramyl(oyl-L-Ala-gamma-D-Glu-L-Lys-D-Ala-D-Ala)-diphosphoundecaprenol 4-beta-N-acetylglucosaminlytransferase | UDP-N-acetylglucosamine + MurAc(oyl-L-Ala-D-gamma-Glu-L-Lys-D-Ala-D-Ala)-diphospho- undecaprenol <=> UDP + Undecaprenyl-diphospho-N-acetylmuramoyl-(N-acetylglucosamine)-L-alanyl-gamma-D-glutamyl-L-lysyl-D-alanyl-D-alanine | cytosol | 2.4.1.227 | bin21.fa_assembly.RAST.CDS.685_mRNA and bin21.fa_assembly.RAST.CDS.685 | -
Undecaprenyl-diphosphate phosphohydrolase | H2O + Bactoprenyl diphosphate => Phosphate + 2 H+ + Undecaprenylphosphate | cytosol | 3.6.1.27 | bin21.fa_assembly.RAST.CDS.2009 and bin21.fa_assembly.RAST.CDS.2009_mRNA | -